Model Exported from COBRA Toolbox (chan-csu/Reinforcement_Learning_Modeling): Threonine and Lysine Metabolism
Organism: Escherichia coli str. K-12 substr. MG1655
19 reactions and 20 genes.

- L-Aspartate + ATP ⇌ ADP + 4-Phospho-L-aspartate in the cytoplasm. Aspartate kinase (EC 2.7.2.4), encoded by thrA [b0002] or metL [b3940] or lysC [b4024].
- L-Aspartate 4-semialdehyde + Nicotinamide adenine dinucleotide phosphate + Phosphate ⇌ 4-Phospho-L-aspartate + H+ + Nicotinamide adenine dinucleotide phosphate - reduced in the cytoplasm. Aspartate-semialdehyde dehydrogenase (EC 1.2.1.11), encoded by asd [b3433].
- L-Allo-threonine + Nicotinamide adenine dinucleotide phosphate ⇌ L-2-Amino-3-oxobutanoate + H+ + Nicotinamide adenine dinucleotide phosphate - reduced in the cytoplasm. L-allo-threonine dehydrogenase (EC 1.1.1.381), encoded by ydfG [b1539].
- L-2-Amino-3-oxobutanoate + H+ → Aminoacetone + CO2 in the cytoplasm. L-2-amino-3-oxobutanoate decarboxylation (spontaneous) (EC 1.1.1.381), spontaneous (no gene).
- Aminoacetone + H+ + Nicotinamide adenine dinucleotide - reduced ⇌ 1-Aminopropan-2-ol + Nicotinamide adenine dinucleotide in the cytoplasm. Aminopropanol dehydrogenase reversible (EC 1.1.1.75, 2.3.1.37), encoded by gldA [b3945].
- L-Homoserine + Nicotinamide adenine dinucleotide phosphate ⇌ L-Aspartate 4-semialdehyde + H+ + Nicotinamide adenine dinucleotide phosphate - reduced in the cytoplasm. Homoserine dehydrogenase (NADPH) (EC 1.1.1.3), encoded by metL [b3940] or thrA [b0002].
- L-Aspartate 4-semialdehyde + Pyruvate → 2,3-Dihydrodipicolinate + H+ + 2 H2O in the cytoplasm. Dihydrodipicolinate synthase, encoded by dapA [b2478].
- 2,3-Dihydrodipicolinate + H+ + Nicotinamide adenine dinucleotide phosphate - reduced → Nicotinamide adenine dinucleotide phosphate + 2,3,4,5-Tetrahydrodipicolinate in the cytoplasm. Dihydrodipicolinate reductase (NADPH) (EC 1.3.1.26), encoded by dapB [b0031].
- H2O + 2,3,4,5-Tetrahydrodipicolinate + Succinyl-CoA → Coenzyme A + N-Succinyl-2-L-amino-6-oxoheptanedioate in the cytoplasm. Tetrahydrodipicolinate succinylase (EC 2.3.1.117), encoded by dapD [b0166].
- 2-Oxoglutarate + N-Succinyl-LL-2,6-diaminoheptanedioate ⇌ L-Glutamate + N-Succinyl-2-L-amino-6-oxoheptanedioate in the cytoplasm. Succinyldiaminopimelate transaminase (EC 2.6.1.17), encoded by argD [b3359].
- ATP + L-Homoserine → ADP + H+ + O-Phospho-L-homoserine in the cytoplasm. Homoserine kinase (EC 2.7.1.39), encoded by thrB [b0003].
- H2O + O-Phospho-L-homoserine → Phosphate + L-Threonine in the cytoplasm. Threonine synthase (EC 4.2.3.1), encoded by thrC [b0004].
- L-Threonine → Acetaldehyde + Glycine in the cytoplasm. Threonine aldolase (EC 4.1.2.48, 4.1.2.5), encoded by glyA [b2551] or ltaE [b0870].
- H2O + N-Succinyl-LL-2,6-diaminoheptanedioate → LL-2,6-Diaminoheptanedioate + Succinate in the cytoplasm. Succinyl-diaminopimelate desuccinylase (EC 3.5.1.18), encoded by dapE [b2472].
- LL-2,6-Diaminoheptanedioate ⇌ Meso-2,6-Diaminoheptanedioate in the cytoplasm. Diaminopimelate epimerase (EC 5.1.1.7), encoded by dapF [b3809].
- Meso-2,6-Diaminoheptanedioate + H+ → CO2 + L-Lysine in the cytoplasm. Diaminopimelate decarboxylase (EC 4.1.1.20), encoded by lysA [b2838].
- L-Lysine + H+ → 1,5-Diaminopentane + CO2 in the cytoplasm. Lysine decarboxylase (EC 4.1.1.18), encoded by ldcC [b0186] or cadA [b4131].
- H2O + L-Threonine O-3-phosphate → L-Threonine + Phosphate in the periplasm. Phospho-L-threonine phosphatase (periplasmic) (EC 3.1.3), encoded by aphA [b4055].
- L-Allo-threonine → Acetaldehyde + Glycine in the cytoplasm. L-allo-Threonine Aldolase, encoded by glyA [b2551] or ltaE [b0870].